1386968.3 (emmamglass/PATHGENN), a genome-scale metabolic model of Francisella tularensis subsp. novicida PA10-7858: subsystems with one or two reactions
The model file names no subsystems; reactions are grouped by the subsystem or pathway that their identifiers have in BiGG, VMH, KEGG or MetaCyc, so a group may be only a fragment of its pathway.
The model names genes by KEGG entries, such as spsc:E2P86_05935. These are probably homologs, not this organism's own genes.

Biosynthesis of unsaturated fatty acids
1. rxn07573, EC 1.1.1.-
   3-Oxostearoyl-CoA + NADPH + H+ <-> 3-Hydroxystearoyl-CoA + NADP  (cytosol)
   Genes: spsc:E2P86_05935 or ftr:NE061598_06615 or fll:EI427_03530 or ftn:FTN_1339 or baci:B1NLA3E_06770 or baco:OXB_1758 or sfq:C7J90_08200 or abi:Aboo_0217

Cyanoamino acid metabolism
1. (5-Glutamyl)-peptide:amino-acid 5-glutamyltransferase, EC 2.3.2.2
   L-3-Cyanoalanine + L-Glutamate <-> gamma-Glutamyl-beta-cyanoalanine + H2O  (cytosol)
   Genes: ftn:FTN_1159

D-Alanine metabolism
1. ALAR, EC 5.1.1.1
   L-Alanine <-> D-Alanine  (cytosol)
   Genes: ftn:FTN_0316 or fpt:BZ13_1420 or fcf:FNFX1_0751
2. ALAALAr, EC 6.3.2.4
   ATP + 2 D-Alanine -> ADP + Phosphate + H+ + Ala-Ala  (cytosol)
   Genes: ftn:FTN_0161 or fpsz:AMR72_04580

molybdenum cofactor biosynthesis
1. ATP:molybdopterin adenylyltransferase, EC 2.7.7.75
   Molybdopterin + ATP <-> 5'-O-{[({[(5aR,8R,9aR)-2-amino-4-oxo-6-sulfanyl-7-sulfido-3,5,5a,8,9a,10-hexahydro-4H-pyrano[3,2-g]pteridin-8-yl]methoxy}phosphinato)oxy]phosphinato}adenosine + PPi  (cytosol)
   Genes: bbay:A4V04_07180
2. Adenylyl-Molybdopterin:Molybdate Molybdate Transferase (Amp-Forming), EC 2.10.1.1
   Molybdate + 5'-O-{[({[(5aR,8R,9aR)-2-amino-4-oxo-6-sulfanyl-7-sulfido-3,5,5a,8,9a,10-hexahydro-4H-pyrano[3,2-g]pteridin-8-yl]methoxy}phosphinato)oxy]phosphinato}adenosine + H+ <-> Mo-molybdopterin + H2O + AMP  (cytosol)
   Genes: aai:AARI_04680 or iva:Isova_2221 or lxl:KDY119_02433

Nitrogen metabolism
1. ATP:carbamate phosphotransferase, EC 2.7.2.2
   Carbamate + ATP <-> ADP + Carbamoylphosphate  (cytosol)
   Genes: haxi:HAALTHF_04080n or pbk:Back11_63590 or cej:GC089_12160 or fcf:FNFX1_0026 or ftu:FTT_1663
2. reduced ferredoxin:dinitrogen oxidoreductase (ATP-hydrolysing), EC 1.18.6.1
   N2 + 16 H2O + 16 ATP + 8 Reducedferredoxin <-> 16 ADP + 16 Phosphate + 2 NH3 + 6 H+ + 8 Oxidizedferredoxin + H2  (cytosol)
   Genes: blab:EYS05_10065 or hals:D7D81_06065

Fluorobenzoate degradation
1. 5-fluoromuconolactone lactonohydrolase, EC 3.1.1.45
   5-Fluoromuconolactone + H2O <-> F- + 2 H+ + Maleylacetate  (cytosol)
   Genes: xba:C7S18_18470 or srub:C2R22_03425
2. 4-fluoromuconolactone lactonohydrolase, EC 3.1.1.45
   4-Fluoromuconolactone + H2O <-> 2 H+ + F- + Maleylacetate  (cytosol)
   Genes: xba:C7S18_18470 or srub:C2R22_03425

Toluene degradation
1. Dienelactone Hydrolase, EC 3.1.1.45
   2-Chloro-5-methyl-cis-dienelactone + H2O <-> 2-Chloro-5-methylmaleylacetate + H+  (cytosol)
   Genes: xba:C7S18_18470 or srub:C2R22_03425
2. Dienelactone Hydrolase, EC 3.1.1.45
   3-Chloro-2-methylmaleylacetate + H+ -> 3-Chloro-2-methyldienelactone + H2O  (cytosol)
   Genes: xba:C7S18_18470 or srub:C2R22_03425

Naphthalene degradation
1. Alcohol:Nad+ Oxidoreductase, EC 1.1.1.1
   (2-Naphthyl)methanol + NAD <-> 2-Naphthaldehyde + NADH + H+  (cytosol)
   Genes: fcf:FNFX1_0402 or efa:EF0111
2. 1-Hydroxymethylnaphthalene:Nad+ Oxidoreductase, EC 1.1.1.1
   1-Naphthalenemethanol + NAD <-> 1-Naphthaldehyde + NADH + H+  (cytosol)
   Genes: fcf:FNFX1_0402 or efa:EF0111

Retinol metabolism
1. Retinol Dehydrogenase, EC 1.1.1.1, 1.1.1.105
   Retinol + NAD <-> Retinal + NADH + H+  (cytosol)
   Genes: fcf:FNFX1_0402 or efa:EF0111
2. Beta-Carotene 15,15'-Monooxygenase, EC 1.13.11.63, 1.14.99.36
   beta-Carotene + O2 -> 2 Retinal  (cytosol)
   Genes: fpt:BZ13_1936

Carbon fixation in photosynthetic organisms
1. Transketolase, Putative, EC 2.2.1.1
   D-fructose-6-phosphate + Glyceraldehyde3-phosphate <-> D-Xylulose5-phosphate + D-Erythrose4-phosphate  (cytosol)
   Genes: ftn:FTN_1333
2. Sedoheptulose 1,7-Bisphosphate D-Glyceraldehyde-3-Phosphate-Lyase, EC 4.1.2.-, 4.1.2.13
   Glycerone-phosphate + D-Erythrose4-phosphate <-> Sedoheptulose 1,7-bisphosphate  (cytosol)
   Genes: ftn:FTN_1329

Aminoacyl-tRNA biosynthesis
1. Glu-Trna(Gln):L-Glutamine Amido-Ligase(Adp-Forming), EC 6.3.5.7
   Glu-tRNA(Gln) + H2O + ATP + L-Glutamine <-> Gln-tRNA(Gln) + ADP + Phosphate + L-Glutamate + H+  (cytosol)
   Genes: ftw:FTW_0094 or ftd:AS84_801 or ftn:FTN_1691
2. Asp-tRNA(Asn):L-glutamine amido-ligase (ADP-forming), EC 6.3.5.6
   Asn-tRNA(Asn) + ADP + Phosphate + L-Glutamate + 2 H+ <-> Asp-tRNA(Asn) + H2O + ATP + L-Glutamine  (cytosol)
   Genes: ftw:FTW_0094 or ftd:AS84_801 or ftn:FTN_1691

cyanate degradation
1. Carbonic acid hydro-lyase, EC 4.2.1.1
   H+ + H2CO3 <-> H2O + CO2  (cytosol)
   Genes: agu:AS4_30450 or fcf:FNFX1_1133 or alg:AQULUS_11450

Geraniol degradation
1. 3-methylcrotonyl-CoA:acetyl-CoA C-acyltransferase, EC 2.3.1.-, 2.3.1.16
   5-Methyl-3-oxo-4-hexenoyl-CoA + CoA <-> Dimethylacryloyl-CoA + Acetyl-CoA  (cytosol)
   Genes: ftd:AS84_1066
2. 7-methyl-3-oxo-6-octenoyl-CoA:acetyl-CoA C-acyltransferase, EC 2.3.1.-, 2.3.1.16
   7-Methyl-3-oxo-6-octenoyl-CoA + CoA <-> 5-Methylhex-4-enoyl-CoA + Acetyl-CoA  (cytosol)
   Genes: ftd:AS84_1066

Ethylbenzene degradation
1. R05506, EC 2.3.1.-, 2.3.1.16
   Benzoyl acetyl-CoA + CoA <-> Benzoyl-CoA + Acetyl-CoA  (cytosol)
   Genes: ftd:AS84_1066

unsaturated, even numbered fatty acid beta-oxidation
1. Atech2, EC 4.2.1.119, 4.2.1.17, 4.2.1.55
   3-Hydroxybutanoyl-CoA <-> H2O + Crotonyl-CoA  (cytosol)
   Genes: dex:HWD60_13890

Caprolactam degradation
1. epsilon-Caprolactone lactonohydrolase, EC 3.1.1.-, 3.1.1.17
   2-Oxepanone + H2O -> 6-Hydroxyhexanoate + H+  (cytosol)
   Genes: gmr:GmarT_39380 or kphy:AOZ06_24390
2. N-cyclohexylformamide hydro-lyase, EC 4.2.1.103
   N-Cyclohexylformamide + H+ <-> Cyclohexyl isocyanide + H2O  (cytosol)
   Genes: gur:Gura_3530

dTDP-3-acetamido-alpha-D-fucose biosynthesis
1. Dtdp-3-Amino-3,6-Dideoxy-Alpha-D-Galactopyranose:2-Oxoglutarate Aminotransferase, EC 2.6.1.90
   dTDP-3-amino-3,6-dideoxy-alpha-D-galactopyranose + 2-Oxoglutarate <-> TDP-3-keto-6-deoxy--alphaD-galactose + L-Glutamate  (cytosol)
   Genes: ag:AAS55722

Limonene and pinene degradation
1. 4-isopropenyl-7-methyloxepan-2-one lactonohydrolase, EC 3.1.1.83
   (4S,7R)-4-Isopropenyl-7-methyl-2-oxo-oxepanone + H2O -> (3S)-6-Hydroxy-3-isopropenyl-heptanoate + H+  (cytosol)
   Genes: kphy:AOZ06_24390
2. Aldehyde:NAD+ oxidoreductase, EC 1.2.1.3
   Perillaldehyde + H2O + NAD <-> Perillic acid + NADH + 2 H+  (cytosol)
   Genes: ftn:FTN_0963 or sld:T261_0279

Styrene degradation
1. Acrylamidase, EC 3.5.1.4
   Acrylamide + H2O -> Acrylate + NH3  (cytosol)
   Genes: lagg:B0E33_10030 or vei:Veis_0353

Penicillin and cephalosporin biosynthesis
1. rxn03327, EC 1.21.3.1
   ACV + O2 -> Isopenicillin N + 2 H2O  (cytosol)
   Genes: psuu:Psuf_059690

Kdo transfer to lipid IVA III (Chlamydia)
1. Cmp-3-Deoxy-D-Manno-Oct-2-Ulosonate:(Kdo)2-Lipid Iva 3-Deoxy-D-Manno-Oct-2-Ulosonate Transferase [(2->8) Glycosidic Bond-Forming], EC 2.4.99.14
   CMP-KDO + kdo2-lipid iva <-> Kdo3-lipid IVA + CMP + H+  (cytosol)
   Genes: ftu:FTT_1561

Biosynthesis of ansamycins
1. 1-deoxy-1-imino-D-erythrose 4-phosphate synthase, EC 2.2.1.1
   Aminofructose 6-phosphate + ribose-5-phosphate <-> Iminoerythrose 4-phosphate + Sedoheptulose7-phosphate  (cytosol)
   Genes: ftn:FTN_1333

superpathway of cytosolic glycolysis (plants), pyruvate dehydrogenase and TCA cycle
1. 2-Oxoglutarate dehydrogenase complex, EC 1.2.1.M9, 1.2.4.2, 1.8.1.4
   NAD + CoA + 2-Oxoglutarate <-> NADH + CO2 + Succinyl-CoA  (cytosol)
   Genes: ftd:AS84_855 or ftd:AS84_1013 or stj:SALIVA_0696 or fcf:FNFX1_1674

Polyketide sugar unit biosynthesis
1. dTDP-4-amino-4,6-dideoxy-D-glucose:2-oxoglutarate aminotransferase, EC 2.6.1.33
   dTDP-4-amino-4,6-dideoxy-D-glucose + 2-Oxoglutarate <-> L-Glutamate + dTDP-4-oxo-6-deoxy-D-glucose  (cytosol)
   Genes: pay:PAU_04327

Synthesis and degradation of ketone bodies
1. 3-Hydroxybutanoate:Nad+ Oxidoreductase, Glyoxysome, EC 1.1.1.30
   (R)-3-Hydroxybutanoate + NAD <-> Acetoacetate + NADH + H+  (cytosol)
   Genes: fcf:FNFX1_0816
2. Acetoacetate Carboxy-Lyase (Acetone-Forming), EC 4.1.1.4
   H+ + Acetoacetate -> Acetone + CO2  (cytosol)
   Genes: fcn:FN3523_0977

Arachidonic acid metabolism
1. Glutathione: 15-HPETE oxidoreductase, EC 1.11.1.9
   15(S)-HPETE + 2 GSH -> Oxidized glutathione + 15(S)-HETE + H2O  (cytosol)
   Genes: ftl:FTL_1383
2. Glutathione: 5-HPETE oxidoreductase, EC 1.11.1.9
   5(S)-HPETE + 2 GSH -> 5-HETE + H2O + Oxidized glutathione  (cytosol)
   Genes: ftl:FTL_1383

sulfide oxidation III (persulfide dioxygenase)
1. S-sulfanylglutathione:oxygen oxidoreductase, EC 1.13.11.18
   S-Sulfanylglutathione + H2O + O2 -> Sulfite + GSH + H+  (cytosol)
   Genes: fto:X557_03390

superpathway of (Kdo)2-lipid A biosynthesis
1. D-Arabinose-5-Phosphate Aldose-Ketose-Isomerase, EC 5.3.1.13
   D-Ribulose5-phosphate <-> D-Arabinose5-phosphate  (cytosol)
   Genes: ftn:FTN_1222

C5-Branched dibasic acid metabolism
1. Itaconate--CoA ligase (ADP-forming), EC 6.2.1.5
   Itaconate + ATP + CoA <-> Itaconyl-CoA + ADP + Phosphate  (cytosol)
   Genes: fto:X557_08010 or ftu:FTT_0503c

pyruvate fermentation to acetate and lactate I
1. Pyruvate Dehydrogenase, EC 1.2.1.-, 1.2.1.M10, 1.2.4.1
   NAD + CoA + Pyruvate <-> NADH + CO2 + Acetyl-CoA  (cytosol)
   Genes: ftd:AS84_1013 or stj:SALIVA_0696 or ftn:FTN_1494 or fcf:FNFX1_1524

Glycosphingolipid biosynthesis - ganglio series
1. N-Acetyl-D-galactosaminyl-(N-acetylneuraminyl)-D-galactosyl-D- glucosylceramide N-acetylhexosaminohydrolase, EC 3.2.1.52
   GM2 + H2O <-> N-Acetyl-beta-D-galactosamine + GM3  (cytosol)
   Genes: ark:D6B99_12610

Steroid hormone biosynthesis
1. Estrone 3-sulfate sulfohydrolase, EC 3.1.6.1, 3.1.6.2
   Estrone 3-sulfate + H2O -> Estrone + Sulfate + H+  (cytosol)
   Genes: vir:X953_15095

Sulfur metabolism
1. thiosulfate:cyanide sulfurtranserase, EC 2.8.1.1
   HCN + H2S2O3 <-> Thiocyanate + H+ + Sulfite  (cytosol)
   Genes: ftn:FTN_0120

Butirosin and neomycin biosynthesis
1. FMNH2:NAD+ oxidoreductase, EC 1.5.1.-, 1.5.1.29, 1.5.1.39
   FMNH2 + NAD <-> NADH + FMN + H+  (cytosol)
   Genes: lcr:LCRIS_01859

Phenylpropanoid biosynthesis
1. S-Adenosyl-L-Methionine:Caffeoyl-Coa 3-O-Methyltransferase, EC 2.1.1.104
   5-Hydroxyferuloyl-CoA + S-Adenosyl-L-methionine <-> Sinapoyl-CoA + S-Adenosyl-homocysteine + H+  (cytosol)
   Genes: frt:F7308_1931 or ftt:FTV_0579

beta-alanine biosynthesis II
1. Propionate--Coa Ligase, EC 6.2.1.1, 6.2.1.17
   ATP + CoA + Propionate -> PPi + AMP + H+ + Propionyl-CoA  (cytosol)
   Genes: ftn:FTN_0730

L-valine degradation I
1. 3-Methyl-2-Oxobutanoate:Nad+ Oxidoreductase (Coa-Mehtylpropanoylating), EC 1.2.1.25
   NAD + CoA + 3-Methyl-2-oxobutanoate <-> Isobutyryl-CoA + NADH + CO2  (cytosol)

iron reduction and absorption
1. RXN-9458.ce
   2 Fe2+ [extracellular] <-> 2 Fe2+ [cytosol]

1,3-propanediol biosynthesis (engineered)
1. D-glucose transport in via proton symport
   D-Glucose [extracellular] + H+ [extracellular] <-> D-Glucose [cytosol] + H+ [cytosol]

nitrogen fixation I (ferredoxin)
1. NITROGENASE-RXN, EC 1.18.6.1
   8 Reduced-ferredoxins + 16 H2O + 16 ATP + N2 <-> 8 Oxidized-ferredoxins + 16 ADP + 16 Phosphate + 2 NH3 + 6 H+ + H2  (cytosol)